MetaCyc:inosine-5'-phosphate biosynthesis II in an organism or community that the file does not name
Subsystem of Model Exported from COBRA Toolbox (emilpaulitz/PCM), a genome-scale metabolic model of an organism or community that the file does not name. It holds 5 reactions and 1 gene.

reaction | equation | compartment | EC | gene rule | PMID
R01127: IMP 1,2-hydrolase (decyclizing) | H2O, water + Inosine 5-Monophosphate <=> 5-Formamidoimidazole-4-carboxamide ribotide | chloroplast | 3.5.4.10 | - | -
R04209: 1-(5-phospho-D-ribosyl)-5-amino-4-imidazolecarboxylate carboxy-lyase | H+, proton + 5-amino-1-(5-phosphonato-D-ribosyl)imidazolium-4-carboxylate <=> CO2, carbon dioxide + 5-Aminoimidazole ribonucleotide | chloroplast | 4.1.1.21 | LOC120076308 | -
PIMCARCL_h: PIMCAR carboxy-lyase | CO2, carbon dioxide + 5-Aminoimidazole ribonucleotide => H+, proton + 5-amino-1-(5-phosphonato-D-ribosyl)imidazolium-4-carboxylate | chloroplast | 4.1.1.21 | LOC120076308 | -
SAICARS_h: SAICAR synthetase | Adenosine 5-triphosphate + Aspartate + 5-amino-1-(5-phosphonato-D-ribosyl)imidazolium-4-carboxylate => Adenosine 5-diphosphate + Orthophosphate + 2 H+, proton + (2S)-2-[5-amino-1-(5-O-phosphonato-beta-D-ribosyl)imidazole-4-carboxamido]succinate | chloroplast | 6.3.2.6 | - | -
R04559: 1-(5'-phosphoribosyl)-5-amino-4-(N-succinocarboxamide)-imidazole AMP-lyase | (2S)-2-[5-amino-1-(5-O-phosphonato-beta-D-ribosyl)imidazole-4-carboxamido]succinate => Fumarate + 5-amino-1-(5-phospho-D-ribosyl)imidazole-4-carboxamide | chloroplast | 4.3.2.2 | - | -